Threonine and Lysine Metabolism in an organism or community that the file does not name
Subsystem of GCF_002393265.1 (allons42/eBiota), a genome-scale metabolic model of an organism or community that the file does not name. It holds 13 reactions and 15 genes.
The model file names no subsystems; reactions are grouped by the subsystem or pathway that their identifiers have in BiGG, VMH, KEGG or MetaCyc, so a group may be only a fragment of its pathway.

1. Aspartate kinase (ASPK), EC 2.7.2.4
   L-Aspartate + ATP ⇌ 4-Phospho-L-aspartate + ADP  (cytosol)
   Genes: WP_096742265.1

2. Aspartate-semialdehyde dehydrogenase (ASAD), EC 1.2.1.11
   L-Aspartate 4-semialdehyde + NADP+ + Phosphate ⇌ 4-Phospho-L-aspartate + H+ + NADPH  (cytosol)
   Genes: WP_096741679.1

3. L-allo-threonine dehydrogenase (ATHRDHr), EC 1.1.1.381
   L-Allo-threonine + NADP+ ⇌ L-2-Amino-3-oxobutanoate + H+ + NADPH  (cytosol)
   Genes: WP_096741886.1

4. Homoserine dehydrogenase (NADPH) (HSDy), EC 1.1.1.3
   L-Homoserine + NADP+ ⇌ L-Aspartate 4-semialdehyde + H+ + NADPH  (cytosol)
   Genes: WP_096742839.1

5. Dihydrodipicolinate synthase (DHDPS)
   L-Aspartate 4-semialdehyde + Pyruvate → 2,3-Dihydrodipicolinate + H+ + 2 H2O  (cytosol)
   Genes: WP_096741336.1 or WP_096741675.1 or WP_096742281.1

6. Dihydrodipicolinate reductase (NADPH) (DHDPRy), EC 1.3.1.26
   2,3-Dihydrodipicolinate + H+ + NADPH → NADP+ + 2,3,4,5-Tetrahydrodipicolinate  (cytosol)
   Genes: WP_005233953.1

7. Tetrahydrodipicolinate succinylase (THDPS), EC 2.3.1.117
   H2O + Succinyl-CoA + 2,3,4,5-Tetrahydrodipicolinate → CoA + N-Succinyl-2-L-amino-6-oxoheptanedioate  (cytosol)
   Genes: WP_005233952.1

8. Succinyldiaminopimelate transaminase (SDPTA), EC 2.6.1.17
   2-Oxoglutarate + N-Succinyl-LL-2,6-diaminoheptanedioate ⇌ L-Glutamate + N-Succinyl-2-L-amino-6-oxoheptanedioate  (cytosol)

9. Homoserine kinase (HSK), EC 2.7.1.39
   ATP + L-Homoserine → ADP + H+ + O-Phospho-L-homoserine  (cytosol)
   Genes: WP_096742838.1

10. Threonine synthase (THRS), EC 4.2.3.1
   H2O + O-Phospho-L-homoserine → Phosphate + L-Threonine  (cytosol)
   Genes: WP_081118105.1

11. Succinyl-diaminopimelate desuccinylase (SDPDS), EC 3.5.1.18
   H2O + N-Succinyl-LL-2,6-diaminoheptanedioate → LL-2,6-Diaminoheptanedioate + Succinate  (cytosol)
   Genes: WP_086293923.1 or WP_096741444.1

12. Diaminopimelate epimerase (DAPE), EC 5.1.1.7
   LL-2,6-Diaminoheptanedioate ⇌ Meso-2,6-Diaminoheptanedioate  (cytosol)
   Genes: WP_077452097.1

13. Diaminopimelate decarboxylase (DAPDC), EC 4.1.1.20
   Meso-2,6-Diaminoheptanedioate + H+ → CO2 + L-Lysine  (cytosol)
   Genes: WP_086291711.1